Organism: Escherichia coli (strain B / REL606)
Category: Metabolite Pathway / Metabolic
Propagated by homology from SMP0000854

Summary
Beta-D-glucuronosides, D-glucuronate and D-fructuronate can be used as a source of carbon for E.coli. They are imported into E.coli's periplasmic space by membrane-associated protein (UidC/gusC), and are further imported into cytoplasm by hydrogen symporter. Beta-glucuronides undergoes hydrolysis by beta-D-glucuronidase to form D-glucuronate. D-glucuronate is isomerized by D-glucuronate isomerase to form D-fructuronate. D-fructuronate is further reduced to D-mannonate by D-mannonate oxidoreductase. D-mannonate dehydratase dehydrated to yield 2-dehydro-3-deoxy-D-gluconate. At this point, a common enzyme, 2-keto-3-deoxygluconokinase, phosphorylates 2-dehydro-3-deoxy-D-gluconate to yield 2-dehydro-3-deoxy-D-gluconate-6-phosphate. This product is then process by KHG/KDPG aldolase which in turn produces D-Glyceraldehyde 3-phosphate and Pyruvic Acid which then go into their respective sub pathways: glycolysis and pyruvate dehydrogenase. The pathway can also start from 3 other points: a hydrogen ion symporter (gluconate/fructuronate transporter GntP) of D-fructuronate, a hydrogen ion symporter (Hexuronate transporter) of aldehydo-D-galacturonate that spontaneously turns into D-tagaturonate. This compound can also be obtained by the reaction of aldehydo-L-galactonate with a NAD dependent l-galactonate oxidoreductase resulting in the release of NADH, hydrogen ion. Tagaturonate then undergoes an NADH-dependent reduction to D-altronate through an altronate oxidoreductase. D-altronate undergoes dehydration to yield 2-dehydro-3-deoxy-D-gluconate, the third and last point where the reaction can start from a hydrogen symporter of a 2-dehydro-3-deoy-D-gluconate.

Pathway: Hexuronide and Hexuronate Degradation (SMP0408702)